Metabolic pathways - Pedobacter ginsengisoli (part 7 of 7)
KEGG pathway pgs01100
Organism: Pedobacter ginsengisoli (Prokaryotes > Bacteria > Bacteroidota > Pedobacter)
Genes are placed on KEGG's reference pathway by orthology. The organism may not use every step.
Only part of this genome's gene assignments is listed here.

Further reactions:
1-Aminocyclopropane-1-carboxylate <=> 2-Oxobutanoate. 1-Aminocyclopropane-1-carboxylate + H2O <=> 2-Oxobutanoate + Ammonia (R00997, EC 3.5.99.7). Catalysed by 1-aminocyclopropane-1-carboxylate deaminase: CPT03_00470.
Lactosylceramide <=> Globotriaosylceramide. H2O + Globotriaosylceramide <=> D-Galactose + Lactosylceramide (R05961, EC 3.2.1.22). Catalysed by alpha-galactosidase: CPT03_04810, CPT03_06730, CPT03_08245, CPT03_12235, CPT03_13470.
Globotriaosylceramide <=> Globoside. H2O + Globoside <=> N-Acetyl-D-galactosamine + Globotriaosylceramide (R05963, EC 3.2.1.52). Catalysed by hexosaminidase: CPT03_00050, CPT03_00295, CPT03_01355, CPT03_04360, CPT03_08300, CPT03_09985, CPT03_10315, CPT03_10470, CPT03_15340.
GM3 <=> GM2. GM2 + H2O <=> GM3 + N-Acetyl-D-galactosamine (R06004, EC 3.2.1.52). Catalysed by hexosaminidase: CPT03_00050, CPT03_00295, CPT03_01355, CPT03_04360, CPT03_08300, CPT03_09985, CPT03_10315, CPT03_10470, CPT03_15340.
Pectate <=> 4-(4-Deoxy-alpha-D-gluc-4-enuronosyl)-D-galacturonate. Pectate <=> 4-(4-Deoxy-alpha-D-gluc-4-enuronosyl)-D-galacturonate + Pectate (R02361, EC 4.2.2.2). Catalysed by pectate lyase: CPT03_06325.
5-Dehydro-4-deoxy-D-glucuronate <=> (4S)-4,6-Dihydroxy-2,5-dioxohexanoate (R04383, EC 5.3.1.17). Catalysed by 4-deoxy-L-threo-5-hexosulose-uronate ketol-isomerase: CPT03_10485.
4-Deoxy-L-threo-hex-4-enopyranuronate <=> 5-Dehydro-4-deoxy-D-glucuronate (R13196, EC 4.2.99.25). Catalysed by unsaturated pyranuronate lyase: CPT03_07315, CPT03_08165.
Cardiolipin <=> Phosphatidylglycerol. 2 Phosphatidylglycerol <=> Cardiolipin + Glycerol (R07390, EC 2.7.8.-). Catalysed by cardiolipin synthase A/B: cls (CPT03_05380).
D-Glucose 6-phosphate <=> D-Fructose 6-phosphate (R00771, EC 5.3.1.9). Catalysed by glucose-6-phosphate isomerase: CPT03_20140.
Lactosylceramide <=> Glucosylceramide. Lactosylceramide + H2O <=> Glucosylceramide + D-Galactose (R03355, EC 3.2.1.23). Catalysed by beta-galactosidase: CPT03_04330, CPT03_04470, CPT03_12245, CPT03_16250, CPT03_20360.
Lactosylceramide sulfate <=> Gangliotriaosylceramide-II3 sulfate. Gangliotriaosylceramide-II3 sulfate + H2O <=> Lactosylceramide sulfate + N-Acetyl-D-galactosamine (R12963, EC 3.2.1.52). Catalysed by hexosaminidase: CPT03_00050, CPT03_00295, CPT03_01355, CPT03_04360, CPT03_08300, CPT03_09985, CPT03_10315, CPT03_10470, CPT03_15340.
Lactosylceramide <=> Lactosylceramide sulfate. Lactosylceramide sulfate + H2O <=> Lactosylceramide + Sulfate (R12961, EC 3.1.6.8). Catalysed by arylsulfatase A: CPT03_00485.
Glutathione <=> Cys-Gly. Glutathione + H2O <=> Cys-Gly + L-Glutamate (R00494, EC 3.4.19.13). Catalysed by gamma-glutamyltranspeptidase / glutathione hydrolase: ggt (CPT03_15880).
Cys-Gly <=> Glycine + L-Cysteine. Cys-Gly + H2O <=> L-Cysteine + Glycine (R00899, EC 3.4.11.2). Catalysed by aminopeptidase N: CPT03_01270, CPT03_11670.
Glutathione <=> (5-L-Glutamyl)-L-amino acid. Glutathione + L-Amino acid <=> Cys-Gly + (5-L-Glutamyl)-L-amino acid (R01262, EC 2.3.2.2). Catalysed by gamma-glutamyltranspeptidase / glutathione hydrolase: ggt.
R-S-Glutathione <=> R-S-Cysteinylglycine. R-S-Glutathione + H2O <=> R-S-Cysteinylglycine + L-Glutamate (R03916, EC 2.3.2.2). Catalysed by gamma-glutamyltranspeptidase / glutathione hydrolase: ggt.
R-S-Cysteinylglycine <=> S-Substituted L-cysteine. R-S-Cysteinylglycine + H2O <=> S-Substituted L-cysteine + Glycine (R04951, EC 3.4.11.2). Catalysed by aminopeptidase N: CPT03_01270, CPT03_11670.
Glutathione disulfide <=> Glutathione. Hydrogen peroxide + 2 Glutathione <=> Glutathione disulfide + 2 H2O (R00274, EC 1.11.1.9). Catalysed by glutathione peroxidase: CPT03_00445, CPT03_07845.
L-Fucose <=> L-Fucono-1,5-lactone. L-Fucose + NAD+ <=> L-Fucono-1,5-lactone + NADH + H+ (R08926, EC 1.1.1.122). Catalysed by D-threo-aldose 1-dehydrogenase: CPT03_05810.
L-Fucono-1,5-lactone <=> L-Fuconate. L-Fucono-1,5-lactone + H2O <=> L-Fuconate (R10689, EC 3.1.1.120). Catalysed by L-fucono-1,5-lactonase: CPT03_17085.
Peptide <=> L-Proline. Peptide + H2O <=> L-Proline + Peptide (R00135, EC 3.4.11.5). Catalysed by proline iminopeptidase: CPT03_04565.
4-Hydroxy-2-oxoglutarate <=> Glyoxylate. 4-Hydroxy-2-oxoglutarate <=> Pyruvate + Glyoxylate (R00470, EC 4.1.3.42). Catalysed by 2-dehydro-3-deoxyphosphogluconate aldolase / (4S)-4-hydroxy-2-oxoglutarate aldolase: CPT03_01670, CPT03_08210.
L-Asparagine <=> L-Aspartate. L-Asparagine + H2O <=> L-Aspartate + Ammonia (R00485, EC 3.5.1.1). Catalysed by L-asparaginase: CPT03_21065; L-asparaginase / beta-aspartyl-peptidase: CPT03_19615.
L-Asparagine <=> L-Aspartate. ATP + L-Aspartate + L-Glutamine + H2O <=> AMP + Diphosphate + L-Asparagine + L-Glutamate (R00578, EC 6.3.5.4). Catalysed by asparagine synthase (glutamine-hydrolysing): asnB (CPT03_06315).
ITP <=> IMP. ITP + H2O <=> IMP + Diphosphate (R00720, EC 3.6.1.66). Catalysed by XTP/dITP diphosphohydrolase: rdgB.
ITP <=> IDP. ATP + IDP <=> ADP + ITP (R00722, EC 2.7.4.6). Catalysed by nucleoside-diphosphate kinase: CPT03_21045.
Ethanol <=> Acetaldehyde. Ethanol + NADP+ <=> Acetaldehyde + NADPH + H+ (R00746, EC 1.1.1.2). Catalysed by alcohol dehydrogenase (NADP+): CPT03_00775.
Dolichyl phosphate D-mannose <=> GDP-mannose + Dolichyl phosphate. GDP-mannose + Dolichyl phosphate <=> GDP + Dolichyl phosphate D-mannose (R01009, EC 2.4.1.83). Catalysed by dolichol-phosphate mannosyltransferase: CPT03_03120.
ADP-ribose <=> D-Ribose 5-phosphate. ADP-ribose + H2O <=> AMP + D-Ribose 5-phosphate (R01054, EC 3.6.1.13, 3.6.1.-). Catalysed by ADP-ribose diphosphatase: CPT03_15065, CPT03_19880.
O-Acetyl-L-homoserine <=> L-Homocysteine. O-Acetyl-L-homoserine + Hydrogen sulfide <=> L-Homocysteine + Acetate (R01287, EC 2.5.1.49). Catalysed by O-acetylhomoserine (thiol)-lyase: CPT03_00895.
2-Oxosuccinamate <=> Oxaloacetate. 2-Oxosuccinamate + H2O <=> Oxaloacetate + Ammonia (R00348, EC 3.5.1.3). Catalysed by omega-amidase: CPT03_08830.
Acyl-[acyl-carrier protein] <=> trans-2,3-Dehydroacyl-[acyl-carrier protein]. Acyl-[acyl-carrier protein] + NADP+ <=> trans-2,3-Dehydroacyl-[acyl-carrier protein] + NADPH + H+ (R01404, EC 1.3.1.10). Catalysed by enoyl-[acyl-carrier protein] reductase I: CPT03_00165.
1,4-beta-D-Xylan <=> D-Xylose. D-Xylose + 1,4-beta-D-Xylan <=> 1,4-beta-D-Xylan + H2O (R01433, EC 3.2.1.37). Catalysed by xylan 1,4-beta-xylosidase: CPT03_02425, CPT03_04070, CPT03_10375, CPT03_15250.
2-Dehydro-3-deoxy-D-xylonate <=> 2,5-Dioxopentanoate. 2-Dehydro-3-deoxy-D-xylonate <=> 2,5-Dioxopentanoate + H2O (R09186, EC 4.2.1.141). Catalysed by 2-dehydro-3-deoxy-D-arabinonate dehydratase: CPT03_06695.
D-Xylose <=> D-Xylulose (R01432, EC 5.3.1.5). Catalysed by xylose isomerase: xylA.
Cob(I)alamin <=> Cobamide coenzyme. ATP + Cob(I)alamin <=> Triphosphate + Cobamide coenzyme (R01492, EC 2.5.1.17). Catalysed by cob(I)alamin adenosyltransferase: CPT03_04985.
Deoxycytidine <=> dCMP. dCMP + H2O <=> Deoxycytidine + Orthophosphate (R01664, EC 3.1.3.5). Catalysed by 5'-nucleotidase: CPT03_07835, CPT03_13610; 5'/3'-nucleotidase: CPT03_14680.
Deoxycytidine <=> dCMP. ATP + Deoxycytidine <=> ADP + dCMP (R01666, EC 2.7.1.74). Catalysed by deoxyadenosine/deoxycytidine kinase: CPT03_04960.
Pyridoxal <=> Pyridoxamine. Pyridoxamine + H2O + Oxygen <=> Pyridoxal + Ammonia + Hydrogen peroxide (R01710, EC 1.4.3.5). Catalysed by pyridoxamine 5'-phosphate oxidase: pdxH.
Pyridoxal <=> Pyridoxine. Pyridoxine + Oxygen <=> Pyridoxal + Hydrogen peroxide (R01711, EC 1.4.3.5). Catalysed by pyridoxamine 5'-phosphate oxidase: pdxH.
(R)-S-Lactoylglutathione <=> (R)-Lactate. (R)-S-Lactoylglutathione + H2O <=> Glutathione + (R)-Lactate (R01736, EC 3.1.2.6). Catalysed by hydroxyacylglutathione hydrolase: CPT03_03490, CPT03_17670, CPT03_21070.
O-Acetyl-L-homoserine <=> L-Homoserine. Acetyl-CoA + L-Homoserine <=> CoA + O-Acetyl-L-homoserine (R01776, EC 2.3.1.31). Catalysed by homoserine O-acetyltransferase/O-succinyltransferase: metX.
O-Acetyl-L-homoserine <=> L-Homocysteine. O-Acetyl-L-homoserine + Thiosulfate + Thioredoxin + H+ <=> L-Homocysteine + Sulfite + Thioredoxin disulfide + Acetate (R02026). Catalysed by cystathionine gamma-synthase: CPT03_09525; O-acetylhomoserine (thiol)-lyase: CPT03_00895.
Imidazole-4-acetaldehyde <=> Imidazole-4-acetate. Imidazole-4-acetaldehyde + NAD+ + H2O <=> Imidazole-4-acetate + NADH + H+ (R04065, EC 1.2.1.3). Catalysed by aldehyde dehydrogenase (NAD+): CPT03_18480.
N-Methylhistamine <=> Methylimidazole acetaldehyde. N-Methylhistamine + H2O + Oxygen <=> Methylimidazole acetaldehyde + Ammonia + Hydrogen peroxide (R04674, EC 1.4.3.4). Catalysed by monoamine oxidase: CPT03_09920.
Nicotinamide-beta-riboside <=> Nicotinamide. Nicotinamide-beta-riboside + Orthophosphate <=> Nicotinamide + alpha-D-Ribose 1-phosphate (R02294, EC 2.4.2.1). Catalysed by purine-nucleoside phosphorylase: CPT03_21450.
Nicotinamide-beta-riboside <=> Nicotinamide D-ribonucleotide. Nicotinamide D-ribonucleotide + H2O <=> Nicotinamide-beta-riboside + Orthophosphate (R02323, EC 3.1.3.5). Catalysed by 5'-nucleotidase: CPT03_07835, CPT03_13610; 5'/3'-nucleotidase: CPT03_14680.
Nicotinamide D-ribonucleotide <=> NAD+. ATP + Nicotinamide D-ribonucleotide <=> Diphosphate + NAD+ (R00137, EC 2.7.7.18). Catalysed by nicotinate-nucleotide adenylyltransferase: CPT03_18085.
L-Rhamnose <=> L-Rhamnulose (R02437, EC 5.3.1.14). Catalysed by L-rhamnose isomerase / sugar isomerase: CPT03_00980.
2,4-Diketo-3-deoxy-L-fuconate <=> (S)-Lactate. 2,4-Diketo-3-deoxy-L-fuconate + H2O <=> (S)-Lactate + Pyruvate (R10691, EC 3.7.1.26). Catalysed by 2,4-didehydro-3-deoxy-L-rhamnonate hydrolase: CPT03_17090.
Deoxycytidine <=> Deoxyuridine. Deoxycytidine + H2O <=> Deoxyuridine + Ammonia (R02485, EC 3.5.4.5). Catalysed by cytidine deaminase: CPT03_14315.
Deoxyuridine <=> dUMP. ATP + Deoxyuridine <=> ADP + dUMP (R02099, EC 2.7.1.21). Catalysed by thymidine kinase: CPT03_21985.
Deoxyuridine <=> dUMP. dUMP + H2O <=> Deoxyuridine + Orthophosphate (R02102, EC 3.1.3.5). Catalysed by 5'-nucleotidase: CPT03_07835, CPT03_13610; 5'/3'-nucleotidase: CPT03_14680.
Deoxyuridine <=> Uracil. Deoxyuridine + Orthophosphate <=> Uracil + 2-Deoxy-D-ribose 1-phosphate (R02484, EC 2.4.2.3, 2.4.2.1). Catalysed by uridine phosphorylase: CPT03_07815; purine-nucleoside phosphorylase: CPT03_21450.
(R)-S-Lactoylglutathione <=> Methylglyoxal. (R)-S-Lactoylglutathione <=> Glutathione + Methylglyoxal (R02530, EC 4.4.1.5). Catalysed by lactoylglutathione lyase: CPT03_08680.
beta-D-Fructose 6-phosphate <=> alpha-D-Glucose 6-phosphate. alpha-D-Glucose 6-phosphate <=> beta-D-Fructose 6-phosphate (R02740, EC 5.3.1.9). Catalysed by glucose-6-phosphate isomerase: CPT03_20140.
3-Oxoacyl-[acyl-carrier protein] <=> (3R)-3-Hydroxyacyl-[acyl-carrier protein]. (3R)-3-Hydroxyacyl-[acyl-carrier protein] + NADP+ <=> 3-Oxoacyl-[acyl-carrier protein] + NADPH + H+ (R02767, EC 1.1.1.100). Catalysed by 3-oxoacyl-[acyl-carrier protein] reductase: CPT03_10445, CPT03_14230, fabG.
(3R)-3-Hydroxyacyl-[acyl-carrier protein] <=> trans-2,3-Dehydroacyl-[acyl-carrier protein]. (3R)-3-Hydroxyacyl-[acyl-carrier protein] <=> trans-2,3-Dehydroacyl-[acyl-carrier protein] + H2O (R10208, EC 4.2.1.59). Catalysed by 3-hydroxyacyl-[acyl-carrier-protein] dehydratase: CPT03_10175; UDP-3-O-[3-hydroxymyristoyl] N-acetylglucosamine deacetylase / 3-hydroxyacyl-[acyl-carrier-protein] dehydratase: CPT03_18535.
UDP-N-acetylmuramoyl-L-alanine <=> UDP-N-acetylmuramoyl-L-alanyl-D-glutamate. ATP + UDP-N-acetylmuramoyl-L-alanine + D-Glutamate <=> ADP + Orthophosphate + UDP-N-acetylmuramoyl-L-alanyl-D-glutamate (R02783, EC 6.3.2.9). Catalysed by UDP-N-acetylmuramoylalanine--D-glutamate ligase: murD (CPT03_13050).
UDP-N-acetylmuramoyl-L-alanyl-gamma-D-glutamyl-L-lysine <=> UDPMurNAc(oyl-L-Ala-D-gamma-Glu-L-Lys-D-Ala-D-Ala). ATP + UDP-N-acetylmuramoyl-L-alanyl-gamma-D-glutamyl-L-lysine + D-Alanyl-D-alanine <=> ADP + Orthophosphate + UDPMurNAc(oyl-L-Ala-D-gamma-Glu-L-Lys-D-Ala-D-Ala) (R04573, EC 6.3.2.10). Catalysed by Alr-MurF fusion protein: CPT03_11205; UDP-N-acetylmuramoyl-tripeptide--D-alanyl-D-alanine ligase: CPT03_18970.
UDPMurNAc(oyl-L-Ala-D-gamma-Glu-L-Lys-D-Ala-D-Ala) <=> MurAc(oyl-L-Ala-D-gamma-Glu-L-Lys-D-Ala-D-Ala)-diphospho-undecaprenol. UDPMurNAc(oyl-L-Ala-D-gamma-Glu-L-Lys-D-Ala-D-Ala) + di-trans,poly-cis-Undecaprenyl phosphate <=> UMP + MurAc(oyl-L-Ala-D-gamma-Glu-L-Lys-D-Ala-D-Ala)-diphospho-undecaprenol (R05629, EC 2.7.8.13). Catalysed by phospho-N-acetylmuramoyl-pentapeptide-transferase: CPT03_13055.
MurAc(oyl-L-Ala-D-gamma-Glu-L-Lys-D-Ala-D-Ala)-diphospho-undecaprenol <=> Undecaprenyl-diphospho-N-acetylmuramoyl-(N-acetylglucosamine)-L-alanyl-gamma-D-glutamyl-L-lysyl-D-alanyl-D-alanine. MurAc(oyl-L-Ala-D-gamma-Glu-L-Lys-D-Ala-D-Ala)-diphospho-undecaprenol + UDP-N-acetyl-alpha-D-glucosamine <=> Undecaprenyl-diphospho-N-acetylmuramoyl-(N-acetylglucosamine)-L-alanyl-gamma-D-glutamyl-L-lysyl-D-alanyl-D-alanine + UDP (R05662, EC 2.4.1.227). Catalysed by UDP-N-acetylglucosamine--N-acetylmuramyl-(pentapeptide) pyrophosphoryl-undecaprenol N-acetylglucosamine transferase: murG.
XTP <=> Xanthosine 5'-phosphate. XTP + H2O <=> Xanthosine 5'-phosphate + Diphosphate (R02720, EC 3.6.1.66). Catalysed by XTP/dITP diphosphohydrolase: rdgB.
5-Hydroxyindoleacetaldehyde <=> Serotonin. Serotonin + H2O + Oxygen <=> 5-Hydroxyindoleacetaldehyde + Ammonia + Hydrogen peroxide (R02908, EC 1.4.3.4). Catalysed by monoamine oxidase: CPT03_09920.
Pantetheine <=> Pantetheine 4'-phosphate. ATP + Pantetheine <=> ADP + Pantetheine 4'-phosphate (R02971, EC 2.7.1.33). Catalysed by type III pantothenate kinase: CPT03_17180.
Leukotriene B4 <=> Leukotriene A4. Leukotriene A4 + H2O <=> Leukotriene B4 (R03057, EC 3.3.2.6). Catalysed by leukotriene-A4 hydrolase: CPT03_05675.
UDP-N-acetylmuramoyl-L-alanine <=> UDP-N-acetylmuramate. ATP + UDP-N-acetylmuramate + L-Alanine <=> ADP + Orthophosphate + UDP-N-acetylmuramoyl-L-alanine (R03193, EC 6.3.2.8). Catalysed by UDP-N-acetylmuramate--alanine ligase: CPT03_13035.
O-Acetyl-L-homoserine <=> L-Cystathionine. O-Acetyl-L-homoserine + L-Cysteine <=> L-Cystathionine + Acetate (R03217, EC 2.5.1.48). Catalysed by cystathionine gamma-synthase: CPT03_09525.
4-Trimethylammoniobutanal <=> 4-Trimethylammoniobutanoate. 4-Trimethylammoniobutanal + NAD+ + H2O <=> 4-Trimethylammoniobutanoate + NADH + H+ (R03283, EC 1.2.1.3). Catalysed by aldehyde dehydrogenase (NAD+): CPT03_18480.
2-Carboxy-2,5-dihydro-5-oxofuran-2-acetate <=> 2-Oxo-2,3-dihydrofuran-5-acetate. 2-Carboxy-2,5-dihydro-5-oxofuran-2-acetate <=> 2-Oxo-2,3-dihydrofuran-5-acetate + CO2 (R03470, EC 4.1.1.44). Catalysed by 4-carboxymuconolactone decarboxylase: CPT03_01030.
3'-AMP <=> Adenosine. 3'-AMP + H2O <=> Adenosine + Orthophosphate (R01562, EC 3.1.3.6). Catalysed by 5'/3'-nucleotidase: CPT03_14680.
3'-UMP <=> Uridine. 3'-UMP + H2O <=> Uridine + Orthophosphate (R01877, EC 3.1.3.6). Catalysed by 5'/3'-nucleotidase: CPT03_14680.
Carbamate <=> Carbamoyl phosphate. ATP + Carbamate <=> ADP + Carbamoyl phosphate (R01395, EC 6.3.5.5). Catalysed by carbamoyl-phosphate synthase large subunit: CPT03_19385; carbamoyl-phosphate synthase small subunit: CPT03_21680.
D-Allose 6-phosphate <=> D-Allulose 6-phosphate (R09030, EC 5.3.1.6). Catalysed by ribose 5-phosphate isomerase B: rpiB.
L-Selenocysteine <=> L-Alanine + Hydrogen selenide. L-Selenocysteine + Reduced acceptor <=> Hydrogen selenide + L-Alanine + Acceptor (R03599, EC 4.4.1.16). Catalysed by cysteine desulfurase / selenocysteine lyase: CPT03_10580.
Glutaminyl-tRNA <=> L-Glutamine. ATP + L-Glutamine + tRNA(Gln) <=> AMP + Diphosphate + Glutaminyl-tRNA (R03652, EC 6.1.1.18). Catalysed by glutaminyl-tRNA synthetase: CPT03_18315.
2-Dehydro-3-deoxy-L-fuconate <=> L-Fuconate. L-Fuconate <=> 2-Dehydro-3-deoxy-L-fuconate + H2O (R03688, EC 4.2.1.68). Catalysed by L-fuconate dehydratase: CPT03_19290.
Aminoacetone <=> Methylglyoxal. Aminoacetone + H2O + Oxygen <=> Methylglyoxal + Ammonia + Hydrogen peroxide (R02529, EC 1.4.3.4). Catalysed by monoamine oxidase: CPT03_09920.
Phylloquinone <=> Phylloquinol. Phylloquinone + NADH + H+ <=> Phylloquinol + NAD+ (R03816, EC 1.6.5.2). Catalysed by NAD(P)H dehydrogenase (quinone): CPT03_10555.
Glutaminyl-tRNA <=> L-Glutamyl-tRNA(Gln). Glutaminyl-tRNA + L-Glutamate + Orthophosphate + ADP <=> L-Glutamyl-tRNA(Gln) + L-Glutamine + ATP + H2O (R03905, EC 6.3.5.7). Catalysed by aspartyl-tRNA(Asn)/glutamyl-tRNA(Gln) amidotransferase subunit A: CPT03_16305; aspartyl-tRNA(Asn)/glutamyl-tRNA(Gln) amidotransferase subunit B: CPT03_05230; aspartyl-tRNA(Asn)/glutamyl-tRNA(Gln) amidotransferase subunit C: CPT03_04975.
3'-CMP <=> Cytidine. 3'-CMP + H2O <=> Cytidine + Orthophosphate (R02370, EC 3.1.3.6). Catalysed by 5'/3'-nucleotidase: CPT03_14680.
Globoside <=> alpha-D-Galactosyl-(1->4)-beta-D-galactosyl-(1->4)-beta-D-glucosyl-(1<->1)-ceramide. alpha-D-Galactosyl-(1->4)-beta-D-galactosyl-(1->4)-beta-D-glucosyl-(1<->1)-ceramide + N-Acetyl-D-galactosamine <=> Globoside + H2O (R04184, EC 3.2.1.52). Catalysed by hexosaminidase: CPT03_00050, CPT03_00295, CPT03_01355, CPT03_04360, CPT03_08300, CPT03_09985, CPT03_10315, CPT03_10470, CPT03_15340.
alpha-D-Galactosyl-(1->4)-beta-D-galactosyl-(1->4)-beta-D-glucosyl-(1<->1)-ceramide <=> Lactosylceramide. alpha-D-Galactosyl-(1->4)-beta-D-galactosyl-(1->4)-beta-D-glucosyl-(1<->1)-ceramide + H2O <=> D-Galactose + Lactosylceramide (R03618, EC 3.2.1.22). Catalysed by alpha-galactosidase: CPT03_04810, CPT03_06730, CPT03_08245, CPT03_12235, CPT03_13470.
O-1-Alk-1-enyl-2-acyl-sn-glycero-3-phosphoethanolamine <=> 1-Alkenyl-2-acylglycerol. O-1-Alk-1-enyl-2-acyl-sn-glycero-3-phosphoethanolamine + H2O <=> 1-Alkenyl-2-acylglycerol + Ethanolamine phosphate (R07381, EC 3.1.4.3). Catalysed by phospholipase C: CPT03_00645, CPT03_19620, CPT03_20705.
N-Acetyl-D-galactosaminyl-(N-acetylneuraminyl)-D-galactosyl-D-glucosylceramide <=> GM3. N-Acetyl-D-galactosaminyl-(N-acetylneuraminyl)-D-galactosyl-D-glucosylceramide + H2O <=> GM3 + N-Acetyl-D-galactosamine (R04586, EC 3.2.1.52). Catalysed by hexosaminidase: CPT03_00050, CPT03_00295, CPT03_01355, CPT03_04360, CPT03_08300, CPT03_09985, CPT03_10315, CPT03_10470, CPT03_15340.
GM3 <=> Lactosylceramide. Lactosylceramide + N-Acetylneuraminate <=> GM3 + H2O (R03491, EC 3.2.1.18). Catalysed by sialidase-1: CPT03_08025, CPT03_13145, CPT03_13165.
5-Hydroxyindoleacetaldehyde <=> 5-Hydroxyindoleacetate. 5-Hydroxyindoleacetaldehyde + NAD+ + H2O <=> 5-Hydroxyindoleacetate + H+ + NADH (R04903, EC 1.2.1.3). Catalysed by aldehyde dehydrogenase (NAD+): CPT03_18480.
5-Hydroxykynurenamine <=> 4,6-Dihydroxyquinoline. 5-Hydroxykynurenamine + H2O + Oxygen <=> 4,6-Dihydroxyquinoline + Ammonia + Hydrogen peroxide + H2O (R04908, EC 1.4.3.4). Catalysed by monoamine oxidase: CPT03_09920.
Se-Methyl-L-selenocysteine <=> Methaneselenol. Se-Methyl-L-selenocysteine + H2O <=> Pyruvate + Ammonia + Methaneselenol (R09366, EC 4.4.1.1). Catalysed by cystathionine gamma-lyase: CPT03_03105.
L-Selenocysteine <=> L-Selenocystathionine. O-Phosphorylhomoserine + L-Selenocysteine <=> L-Selenocystathionine + Orthophosphate (R04944, EC 2.5.1.48). Catalysed by cystathionine gamma-synthase: CPT03_09525.
Selenohomocysteine <=> L-Selenomethionine. Selenohomocysteine + 5-Methyltetrahydropteroyltri-L-glutamate <=> L-Selenomethionine + Tetrahydropteroyltri-L-glutamate (R09365, EC 2.1.1.13, 2.1.1.14). Catalysed by 5-methyltetrahydrofolate--homocysteine methyltransferase: CPT03_16090; 5-methyltetrahydropteroyltriglutamate--homocysteine methyltransferase: CPT03_20770.
L-Selenomethionine <=> Methaneselenol. L-Selenomethionine + H2O <=> Methaneselenol + Ammonia + 2-Oxobutanoate (R04770, EC 4.4.1.1). Catalysed by cystathionine gamma-lyase: CPT03_03105.
L-Selenomethionine <=> Selenomethionyl-tRNA(Met). ATP + L-Selenomethionine + tRNA(Met) <=> AMP + Diphosphate + Selenomethionyl-tRNA(Met) (R04773, EC 6.1.1.10). Catalysed by methionyl-tRNA synthetase: CPT03_19010.
L-Selenocysteine <=> L-Selenocystathionine. O-Succinyl-L-homoserine + L-Selenocysteine <=> L-Selenocystathionine + Succinate (R04946, EC 2.5.1.48). Catalysed by cystathionine gamma-synthase: CPT03_09525.
GA2 <=> Lactosylceramide. GA2 + H2O <=> Lactosylceramide + N-Acetyl-D-galactosamine (R03492, EC 3.2.1.52). Catalysed by hexosaminidase: CPT03_00050, CPT03_00295, CPT03_01355, CPT03_04360, CPT03_08300, CPT03_09985, CPT03_10315, CPT03_10470, CPT03_15340.
Guanosine 3'-phosphate <=> Guanosine. Guanosine 3'-phosphate + H2O <=> Guanosine + Orthophosphate (R02148, EC 3.1.3.6). Catalysed by 5'/3'-nucleotidase: CPT03_14680.
trans-3-Chloroacrylic acid <=> trans-3-Chloroallyl aldehyde. trans-3-Chloroallyl aldehyde + H2O <=> trans-3-Chloroacrylic acid + 2 H+ (R05237, EC 1.2.1.3). Catalysed by aldehyde dehydrogenase (NAD+): CPT03_18480.
cis-3-Chloroacrylic acid <=> cis-3-Chloroallyl aldehyde. cis-3-Chloroallyl aldehyde + H2O <=> cis-3-Chloroacrylic acid + 2 H+ (R05238, EC 1.2.1.3). Catalysed by aldehyde dehydrogenase (NAD+): CPT03_18480.
Chloroacetic acid <=> Chloroacetaldehyde. Chloroacetaldehyde + NAD+ + H2O <=> Chloroacetic acid + NADH + H+ (R05286, EC 1.2.1.3). Catalysed by aldehyde dehydrogenase (NAD+): CPT03_18480.
cis-2-Chloro-4-carboxymethylenebut-2-en-1,4-olide <=> 2-Chloromaleylacetate. cis-2-Chloro-4-carboxymethylenebut-2-en-1,4-olide + H2O <=> 2-Chloromaleylacetate (R05511, EC 3.1.1.45). Catalysed by carboxymethylenebutenolidase: CPT03_07930.
L-Allothreonine <=> Glycine. L-Allothreonine <=> Glycine + Acetaldehyde (R06171, EC 4.1.2.48). Catalysed by threonine aldolase: CPT03_12780.
4-Fluoromuconolactone <=> 2-Maleylacetate. 4-Fluoromuconolactone + H2O <=> 2-Maleylacetate + Hydrofluoric acid (R08121, EC 3.1.1.45). Catalysed by carboxymethylenebutenolidase: CPT03_07930.
1D-chiro-Inositol <=> 1-Keto-D-chiro-inositol. 1D-chiro-Inositol + NAD+ <=> 1-Keto-D-chiro-inositol + NADH + H+ (R09951, EC 1.1.1.369). Catalysed by myo-inositol 2-dehydrogenase / D-chiro-inositol 1-dehydrogenase: CPT03_00140.
1-Keto-D-chiro-inositol <=> 2,4,6/3,5-Pentahydroxycyclohexanone (R09952, EC 5.3.99.11). Catalysed by 2-keto-myo-inositol isomerase: CPT03_00520.
Linamarin <=> Acetone cyanohydrin. Linamarin + H2O <=> Acetone cyanohydrin + beta-D-Glucose (R10040, EC 3.2.1.21). Catalysed by beta-glucosidase: CPT03_02440, CPT03_04345, CPT03_15260; beta-glucosidase: CPT03_21485.
L-Allothreonine <=> L-2-Amino-3-oxobutanoic acid. L-Allothreonine + NADP+ <=> L-2-Amino-3-oxobutanoic acid + NADPH + H+ (R10851, EC 1.1.1.381). Catalysed by 3-hydroxy acid dehydrogenase / malonic semialdehyde reductase: CPT03_22435.
(S)-2-Aminobutanoate <=> 2-Oxobutanoate. (S)-2-Aminobutanoate + 2-Oxoglutarate <=> 2-Oxobutanoate + L-Glutamate (R10991, EC 2.6.1.42). Catalysed by branched-chain amino acid aminotransferase: CPT03_00480, CPT03_13910, CPT03_20055.
H. pylori KDO2-lipid IVA <=> Stearoyl-KDO2-lipid IVA. Octadecanoyl-[acyl-carrier protein] + H. pylori KDO2-lipid IVA <=> Stearoyl-KDO2-lipid IVA + Acyl-carrier protein (R12193, EC 2.3.1.-). Catalysed by Kdo2-lipid IVA lauroyltransferase/acyltransferase: CPT03_04395, CPT03_07770.
Acyl-[acyl-carrier protein] <=> Acyl phosphate. Acyl-[acyl-carrier protein] + Orthophosphate <=> Acyl phosphate + Acyl-carrier protein (R12240, EC 2.3.1.274). Catalysed by phosphate acyltransferase: plsX (CPT03_16180).
Daidzin <=> Daidzein. Daidzin + H2O <=> Daidzein + beta-D-Glucose (R13051, EC 3.2.1.21). Catalysed by beta-glucosidase: CPT03_02440, CPT03_04345, CPT03_15260; beta-glucosidase: CPT03_21485.
beta-L-Fucopyranose <=> L-Fucono-1,5-lactone. beta-L-Fucopyranose + NADP+ <=> L-Fucono-1,5-lactone + NADPH + H+ (R13105, EC 1.1.1.435). Catalysed by L-fucose dehydrogenase: CPT03_17080.
Acyl-[acyl-carrier protein] + Malonyl-[acyl-carrier protein] <=> 3-Oxoacyl-[acyl-carrier protein] + CO2 + Acyl-carrier protein (R02768, EC 2.3.1.179). Catalysed by 3-oxoacyl-[acyl-carrier-protein] synthase II: fabF.

Other genes on the map:
CPT03_03570: cytochrome oxidase subunit I [K00404; EC 7.1.1.9]
CPT03_03575: cytochrome c oxidase cbb3-type subunit II [K00405]
CPT03_06425: cytochrome c oxidase cbb3-type subunit III [K00406]
CPT03_14360: acyl-CoA desaturase [K00507; EC 1.14.19.1]
atpB (CPT03_20470): F-type H+-transporting ATPase subunit a [K02108]
atpF (CPT03_20480): F-type H+-transporting ATPase subunit b [K02109]
atpE (CPT03_20475): F-type H+-transporting ATPase subunit c [K02110]
CPT03_20490: F0F1 ATP synthase subunit alpha [K02111; EC 7.1.2.2, 7.2.2.1]
CPT03_13900: F0F1 ATP synthase subunit beta [K02112; EC 7.1.2.2, 7.2.2.1]
atpH (CPT03_20485): F-type H+-transporting ATPase subunit delta [K02113]
atpC (CPT03_13905): F-type H+-transporting ATPase subunit epsilon [K02114]
atpG (CPT03_20495): F-type H+-transporting ATPase subunit gamma [K02115]
CPT03_20225: cytochrome c oxidase subunit I [K02274; EC 7.1.1.9]
CPT03_20220: hypothetical protein [K02275; EC 7.1.1.9]
CPT03_20240: heme-copper oxidase subunit III [K02276; EC 7.1.1.9]
CPT03_20245: cytochrome oxidase subunit III [K02276; EC 7.1.1.9]
CPT03_20250: caa(3)-type oxidase [K02277; EC 7.1.1.9]
nagB (CPT03_17605): glucosamine-6-phosphate deaminase [K02564; EC 3.5.99.6]
CPT03_13065: cell division protein [K03587; EC 3.4.16.4]
CPT03_21770: monofunctional biosynthetic peptidoglycan transglycosylase [K03814; EC 2.4.99.28]
CPT03_01470: FAD-dependent oxidoreductase [K03885; EC 1.6.5.9]
CPT03_09310: transglycosylase [K05366; EC 2.4.99.28, 3.4.16.4]
CPT03_20450: peptidase [K05366; EC 2.4.99.28, 3.4.16.4]
pbpC (CPT03_07865): penicillin-binding protein 1C [K05367; EC 2.4.99.28]
mrdA (CPT03_22000): penicillin-binding protein 2 [K05515; EC 3.4.16.4]
dacB (CPT03_15335): D-alanyl-D-alanine carboxypeptidase/D-alanyl-D-alanine-endopeptidase [K07259; EC 3.4.16.4, 3.4.21.-]
CPT03_18570: peptidase S13 [K07259; EC 3.4.16.4, 3.4.21.-]
CPT03_10600: cytochrome c [K08738]
CPT03_13195: cytochrome c [K08738]
CPT03_15300: cytochrome c [K08738]
CPT03_19155: cytochrome c [K08738]
CPT03_22025: cytochrome c [K08738]
CPT03_06430: cytochrome C oxidase Cbb3 [K15862; EC 7.1.1.9]
CPT03_20885: beta-N-acetylglucosaminidase [K21469; EC 3.4.16.4]

Modules complete in this genome:
Lysine biosynthesis, DAP aminotransferase pathway, aspartate => lysine (M00527)
Valine/isoleucine biosynthesis, pyruvate => valine / 2-oxobutanoate => isoleucine (M00019)
Tryptophan biosynthesis, chorismate => tryptophan (M00023)
Tetrahydrofolate biosynthesis, GTP => THF (M00126)
C10-C20 isoprenoid biosynthesis, bacteria (M00364)
Histidine biosynthesis, PRPP => histidine (M00026)
De novo purine biosynthesis, PRPP + glutamine => IMP (M00048)
Adenine ribonucleotide biosynthesis, IMP => ADP,ATP (M00049)
Guanine ribonucleotide biosynthesis, IMP => GDP,GTP (M00050)
Pyrimidine ribonucleotide biosynthesis, UMP => UDP/UTP,CDP/CTP (M00052)
Deoxyribonucleotide biosynthesis, ADP/GDP/CDP/UDP => dATP/dGTP/dCTP/dUTP (M00053)
beta-Oxidation, acyl-CoA synthesis (M00086)
CMP-KDO biosynthesis, ribulose-5P => CMP-KDO (M00063)
Cysteine biosynthesis, homocysteine + serine => cysteine (M00338)
Histidine degradation, histidine => N-formiminoglutamate => glutamate (M00045)
NADH:quinone oxidoreductase, prokaryotes (M00144)
Citrate cycle, first carbon oxidation, oxaloacetate => 2-oxoglutarate (M00010)
Citrate cycle, second carbon oxidation, 2-oxoglutarate => oxaloacetate (M00011)
Glycolysis, core module involving three-carbon compounds (M00002)
Gluconeogenesis, oxaloacetate => fructose-6P (M00003)
Pentose phosphate pathway (Pentose phosphate cycle) (M00004)
PRPP biosynthesis, ribose-5P => PRPP (M00005)
Pentose phosphate pathway, oxidative phase, glucose-6P => ribulose-5P (M00006)
Glycolysis (Embden-Meyerhof pathway), glucose => pyruvate (M00001)
NAD biosynthesis, aspartate => quinolinate => NAD (M00115)
Pentose phosphate pathway, non-oxidative phase, fructose-6P => ribose-5P (M00007)
Proline biosynthesis, glutamate => proline (M00015)
Threonine biosynthesis, aspartate => homoserine => threonine (M00018)
Coenzyme A biosynthesis, pantothenate => CoA (M00120)
Heme biosynthesis, plants and bacteria, glutamate => heme (M00121)
Biotin biosynthesis, pimeloyl-ACP/CoA => biotin (M00123)
C5 isoprenoid biosynthesis, non-mevalonate pathway (M00096)
Assimilatory sulfate reduction, sulfate => H2S (M00176)
Isoleucine biosynthesis, pyruvate => 2-oxobutanoate (M00535)
Cytochrome c oxidase, prokaryotes (M00155)
Glycine cleavage system (M00621)
Galactose degradation, Leloir pathway, galactose => alpha-D-glucose-1P (M00632)
UDP-Gal biosynthesis, Gal => UDP-Gal (M00554)
Isoleucine biosynthesis, threonine => 2-oxobutanoate => isoleucine (M00570)
Galacturonate degradation, bacteria, galacturonate => pyruvate + glyceraldehyde-3P (M00631)
F-type ATPase, prokaryotes and chloroplasts (M00157)
Leucine biosynthesis, 2-oxoisovalerate => 2-oxoisocaproate (M00432)
Fatty acid biosynthesis, initiation (M00082)
Fatty acid biosynthesis, elongation (M00083)
CAM (Crassulacean acid metabolism), dark (M00168)
Pyruvate oxidation, pyruvate => acetyl-CoA (M00307)
Phosphatidylethanolamine (PE) biosynthesis, PA => PS => PE (M00093)
Glycogen biosynthesis, glucose-1P => glycogen/starch (M00854)
Lipoic acid biosynthesis, plants and bacteria, octanoyl-ACP => dihydrolipoyl-E2/H (M00881)
Proline degradation, proline => glutamate (M00970)
Menaquinone biosynthesis, futalosine pathway (M00930)
GDP-L-Fuc biosynthesis, GDP-Man => GDP-L-Fuc (M01016)
UDP-GlcA/GalA biosynthesis, UDP-Glc => UDP-GlcA => UDP-GalA (M00999)
GDP-Man biosynthesis, Fru-6P => GDP-Man (M01000)

Related pathways:
Glycolysis / Gluconeogenesis; Citrate cycle (TCA cycle); Pentose phosphate pathway; Pentose and glucuronate interconversions; Fructose and mannose metabolism; Galactose metabolism; Ascorbate and aldarate metabolism; Fatty acid biosynthesis; Fatty acid degradation; Mycolic acid biosynthesis; Ubiquinone and other terpenoid-quinone biosynthesis; Oxidative phosphorylation; Arginine biosynthesis; Purine metabolism; Pyrimidine metabolism; Alanine, aspartate and glutamate metabolism; Glycine, serine and threonine metabolism; Monobactam biosynthesis; Cysteine and methionine metabolism; Valine, leucine and isoleucine degradation; Valine, leucine and isoleucine biosynthesis; Lysine biosynthesis; Lysine degradation; Arginine and proline metabolism; Carbapenem biosynthesis; Histidine metabolism; Tyrosine metabolism; Phenylalanine metabolism; Chlorocyclohexane and chlorobenzene degradation; Benzoate degradation; Fluorobenzoate degradation; Tryptophan metabolism; Phenylalanine, tyrosine and tryptophan biosynthesis; Novobiocin biosynthesis; beta-Alanine metabolism; Taurine and hypotaurine metabolism; Phosphonate and phosphinate metabolism; Selenocompound metabolism; Cyanoamino acid metabolism; D-Amino acid metabolism; Glutathione metabolism; Starch and sucrose metabolism; Other glycan degradation; Amino sugar and nucleotide sugar metabolism; Streptomycin biosynthesis; Polyketide sugar unit biosynthesis; Lipopolysaccharide biosynthesis; O-Antigen nucleotide sugar biosynthesis; O-Antigen repeat unit biosynthesis; Exopolysaccharide biosynthesis; Peptidoglycan biosynthesis; Teichoic acid biosynthesis; Glycerolipid metabolism; Inositol phosphate metabolism; Glycerophospholipid metabolism; Sphingolipid metabolism; Pyruvate metabolism; Toluene degradation; Chloroalkane and chloroalkene degradation; Aminobenzoate degradation; Glyoxylate and dicarboxylate metabolism; Propanoate metabolism; Styrene degradation; Butanoate metabolism; C5-Branched dibasic acid metabolism; One carbon pool by folate; Methane metabolism; Carbon fixation by Calvin cycle; Other carbon fixation pathways; Thiamine metabolism; Riboflavin metabolism; Vitamin B6 metabolism; Nicotinate and nicotinamide metabolism; Pantothenate and CoA biosynthesis; Biotin metabolism; Lipoic acid metabolism; Folate biosynthesis; Porphyrin metabolism; Terpenoid backbone biosynthesis; Nitrogen metabolism; Sulfur metabolism; Degradation of flavonoids; Biosynthesis of various plant secondary metabolites; Biosynthesis of unsaturated fatty acids
